One subsystem of Lactobacillus agilis strain UMNLA3 (Tjmoutinho/Lactobacillus), a genome-scale metabolic model of Ligilactobacillus agilis: 7 reactions and 10 genes.
The model file names no subsystems; reactions are grouped by the subsystem or pathway that their identifiers have in BiGG, VMH, KEGG or MetaCyc, so a group may be only a fragment of its pathway.

- 2 Cytochrome c3+ + D-Lactate <-> Pyruvate + 2 H+ + 2 Cytochrome c2+ in the cytosol. (R)-Lactate:ferricytochrome-c 2-oxidoreductase (EC 1.1.2.4), encoded by 1601_._17_._peg_._1847 or 1601_._17_._peg_._806.
- NAD + D-Lactate <-> NADH + Pyruvate + H+ in the cytosol. (R)-Lactate:NAD+ oxidoreductase (EC 1.1.1.28), encoded by (1601_._17_._peg_._1847 or 1601_._17_._peg_._806) or (1601_._17_._peg_._1847 or 1601_._17_._peg_._806).
- 2 Cytochrome c3+ + L-Lactate <-> Pyruvate + 2 H+ + 2 Cytochrome c2+ in the cytosol. (S)-Lactate:ferricytochrome-c 2-oxidoreductase (EC 1.1.2.3), encoded by 1601_._17_._peg_._1986 or 1601_._17_._peg_._419.
- Acetyl-CoA + Formate <-> CoA + Pyruvate in the cytosol. Acetyl-CoA:formate C-acetyltransferase (EC 2.3.1.54), encoded by 1601_._17_._peg_._688 or (1601_._17_._peg_._1146 or 1601_._17_._peg_._689).
- Oxaloacetate + H+ -> CO2 + Pyruvate in the cytosol. oxaloacetate carboxy-lyase (pyruvate-forming) (EC 1.1.1.38, 1.1.1.40, 4.1.1.112), encoded by 1601_._17_._peg_._631.
- NAD + L-Malate -> NADH + CO2 + Pyruvate in the cytosol. (S)-malate:NAD+ oxidoreductase (decarboxylating) (EC 1.1.1.38, 1.1.1.39), encoded by 1601_._17_._peg_._190.
- L-Lactate <-> Formate + Acetaldehyde in the cytosol. (S)-lactate acetaldehyde-lyase (formate-forming) (EC 4.1.2.36), encoded by 1601_._17_._peg_._388.

Subsystem: Pyruvate metabolism